A KEGG organism pathway
Organism: Bartonella alsatica (Prokaryotes > Bacteria > Alphaproteobacteria > Bartonella)
Genes are placed on KEGG's reference pathway by orthology. The organism may not use every step.

[Reaction sequence 1]
Step 1: Oxaloacetate + Acetyl-CoA => Citrate. Citrate + CoA <=> Acetyl-CoA + H2O + Oxaloacetate (R00351, EC 2.3.3.1). Catalysed by citrate synthase: gltA (HWV54_00230).
Step 2: Citrate => Isocitrate. Citrate <=> cis-Aconitate + H2O (R01325, EC 4.2.1.3). Catalysed by aconitate hydratase: acnA (HWV54_04475). Then: Isocitrate <=> cis-Aconitate + H2O (R01900, EC 4.2.1.3). Catalysed by aconitate hydratase: acnA. Alternatively: Citrate <=> Isocitrate (R01324, EC 4.2.1.3). Catalysed by aconitate hydratase: acnA.
Step 3: Isocitrate => 2-Oxoglutarate. Isocitrate + NADP+ <=> Oxalosuccinate + NADPH + H+ (R01899, EC 1.1.1.42). Catalysed by isocitrate dehydrogenase: HWV54_00805. Then: Oxalosuccinate <=> 2-Oxoglutarate + CO2 (R00268, EC 1.1.1.42). Catalysed by isocitrate dehydrogenase: HWV54_00805. Alternatively: Isocitrate + NADP+ <=> 2-Oxoglutarate + CO2 + NADPH + H+ (R00267, EC 1.1.1.42). Catalysed by isocitrate dehydrogenase: HWV54_00805.

[Reaction sequence 2]
Step 1: L-Glutamate => N-Acetyl-L-glutamate. Acetyl-CoA + L-Glutamate <=> CoA + N-Acetyl-L-glutamate (R00259, EC 2.3.1.1). Catalysed by glutamate N-acetyltransferase / amino-acid N-acetyltransferase: argJ (HWV54_04880).
Step 2: N-Acetyl-L-glutamate => N-Acetyl-L-glutamate 5-phosphate. ATP + N-Acetyl-L-glutamate <=> ADP + N-Acetyl-L-glutamate 5-phosphate (R02649, EC 2.7.2.8). Catalysed by acetylglutamate kinase: argB (HWV54_04260).
Step 3: N-Acetyl-L-glutamate 5-phosphate => N-Acetyl-L-glutamate 5-semialdehyde. N-Acetyl-L-glutamate 5-semialdehyde + Orthophosphate + NADP+ <=> N-Acetyl-L-glutamate 5-phosphate + NADPH + H+ (R03443, EC 1.2.1.38). Catalysed by N-acetyl-gamma-glutamyl-phosphate reductase: argC (HWV54_06820).
Step 4: N-Acetyl-L-glutamate 5-semialdehyde => N-Acetylornithine. N-Acetylornithine + 2-Oxoglutarate <=> N-Acetyl-L-glutamate 5-semialdehyde + L-Glutamate (R02283, EC 2.6.1.11). Catalysed by acetylornithine/N-succinyldiaminopimelate aminotransferase: HWV54_04445.
Step 5: N-Acetylornithine => L-Ornithine. N-Acetylornithine + L-Glutamate <=> L-Ornithine + N-Acetyl-L-glutamate (R02282, EC 2.3.1.35). Catalysed by glutamate N-acetyltransferase / amino-acid N-acetyltransferase: argJ.

[Reaction sequence 3]
Step 1: Pyruvate => (S)-2-Acetolactate. (S)-2-Acetolactate + CO2 <=> 2 Pyruvate (R00226, EC 2.2.1.6). Catalysed by acetolactate synthase I/II/III large subunit: HWV54_01275.
Step 2: (S)-2-Acetolactate <=> 3-Hydroxy-3-methyl-2-oxobutanoic acid (R05071, EC 1.1.1.86). Catalysed by ketol-acid reductoisomerase: ilvC (HWV54_01260).
Step 3: 3-Hydroxy-3-methyl-2-oxobutanoic acid => (R)-2,3-Dihydroxy-3-methylbutanoate. (R)-2,3-Dihydroxy-3-methylbutanoate + NADP+ <=> 3-Hydroxy-3-methyl-2-oxobutanoic acid + NADPH + H+ (R04440, EC 1.1.1.86). Catalysed by ketol-acid reductoisomerase: ilvC.
* Alternative to steps 2-3: (S)-2-Acetolactate => (R)-2,3-Dihydroxy-3-methylbutanoate. (R)-2,3-Dihydroxy-3-methylbutanoate + NADP+ <=> (S)-2-Acetolactate + NADPH + H+ (R04439, EC 1.1.1.86). Catalysed by ketol-acid reductoisomerase: ilvC.
Step 4: (R)-2,3-Dihydroxy-3-methylbutanoate => 3-Methyl-2-oxobutanoic acid. (R)-2,3-Dihydroxy-3-methylbutanoate <=> 3-Methyl-2-oxobutanoic acid + H2O (R04441, EC 4.2.1.9). Catalysed by dihydroxy-acid dehydratase: ilvD (HWV54_04405).
Step 5: 3-Methyl-2-oxobutanoic acid <=> L-Valine. L-Valine + 2-Oxoglutarate <=> 3-Methyl-2-oxobutanoic acid + L-Glutamate (R01214, EC 2.6.1.42). Catalysed by branched-chain amino acid aminotransferase: HWV54_00785.
Step 6: New starting compound: 2-Oxobutanoate => (S)-2-Aceto-2-hydroxybutanoate. Pyruvate + 2-Oxobutanoate <=> (S)-2-Aceto-2-hydroxybutanoate + CO2 (R08648, EC 2.2.1.6). Catalysed by acetolactate synthase I/II/III large subunit: HWV54_01275.
Step 7: (S)-2-Aceto-2-hydroxybutanoate <=> (R)-3-Hydroxy-3-methyl-2-oxopentanoate (R05069, EC 1.1.1.86). Catalysed by ketol-acid reductoisomerase: ilvC.
Step 8: (R)-3-Hydroxy-3-methyl-2-oxopentanoate => (R)-2,3-Dihydroxy-3-methylpentanoate. (R)-2,3-Dihydroxy-3-methylpentanoate + NADP+ <=> (R)-3-Hydroxy-3-methyl-2-oxopentanoate + NADPH + H+ (R05068, EC 1.1.1.86). Catalysed by ketol-acid reductoisomerase: ilvC.
Step 9: (R)-2,3-Dihydroxy-3-methylpentanoate => (S)-3-Methyl-2-oxopentanoic acid. (R)-2,3-Dihydroxy-3-methylpentanoate <=> (S)-3-Methyl-2-oxopentanoic acid + H2O (R05070, EC 4.2.1.9). Catalysed by dihydroxy-acid dehydratase: ilvD.
Step 10: (S)-3-Methyl-2-oxopentanoic acid <=> L-Isoleucine. L-Isoleucine + 2-Oxoglutarate <=> (S)-3-Methyl-2-oxopentanoic acid + L-Glutamate (R02199, EC 2.6.1.42). Catalysed by branched-chain amino acid aminotransferase: HWV54_00785.

[Further reactions]
* L-Aspartate => 4-Phospho-L-aspartate. ATP + L-Aspartate <=> ADP + 4-Phospho-L-aspartate (R00480, EC 2.7.2.4). Catalysed by aspartate kinase: HWV54_05480.
* 4-Phospho-L-aspartate => L-Aspartate 4-semialdehyde. L-Aspartate 4-semialdehyde + Orthophosphate + NADP+ <=> 4-Phospho-L-aspartate + NADPH + H+ (R02291, EC 1.2.1.11). Catalysed by aspartate-semialdehyde dehydrogenase: HWV54_02115.
* Links 2-Oxoglutarate + L-Phenylalanine and L-Glutamate + Phenylpyruvate. L-Phenylalanine + 2-Oxoglutarate <=> Phenylpyruvate + L-Glutamate (R00694, EC 2.6.1.1). Catalysed by aspartate aminotransferase: HWV54_01585.
* Links 2-Oxoglutarate + L-Tyrosine and L-Glutamate + 3-(4-Hydroxyphenyl)pyruvate. L-Tyrosine + 2-Oxoglutarate <=> 3-(4-Hydroxyphenyl)pyruvate + L-Glutamate (R00734, EC 2.6.1.1). Catalysed by aspartate aminotransferase: HWV54_01585.
* 2-Oxoglutarate => Succinyl-CoA. 2-Oxoglutarate + CoA + NAD+ <=> Succinyl-CoA + CO2 + NADH + H+ (R08549, EC 1.2.1.105). Catalysed by 2-oxoglutarate dehydrogenase E1 component: HWV54_03875; dihydrolipoyl dehydrogenase: HWV54_03865, lpdA (HWV54_06330); 2-oxoglutarate dehydrogenase E2 component (dihydrolipoamide succinyltransferase): odhB (HWV54_03870).
* 2-Oxoadipate => Glutaryl-CoA. 2-Oxoadipate + CoA + NAD+ <=> Glutaryl-CoA + CO2 + NADH + H+ (R01933, EC 1.2.1.-). Catalysed by dihydrolipoyl dehydrogenase: HWV54_03865, lpdA; 2-oxoglutarate dehydrogenase E2 component (dihydrolipoamide succinyltransferase): odhB.
* Pyruvate => Acetyl-CoA. Pyruvate + CoA + NAD+ <=> Acetyl-CoA + CO2 + NADH + H+ (R00209, EC 1.2.1.104). Catalysed by pyruvate dehydrogenase E1 component subunit alpha: pdhA (HWV54_06315); pyruvate dehydrogenase E1 component subunit beta: HWV54_06320; dihydrolipoyl dehydrogenase: HWV54_03865, lpdA; pyruvate dehydrogenase E2 component (dihydrolipoyllysine-residue acetyltransferase): HWV54_06325.
* 3-Methyl-2-oxobutanoic acid => 2-Methylpropanoyl-CoA. 3-Methyl-2-oxobutanoic acid + CoA + NAD+ <=> 2-Methylpropanoyl-CoA + CO2 + NADH + H+ (R01210, EC 1.2.1.25). Catalysed by dihydrolipoyl dehydrogenase: HWV54_03865, lpdA.
* 2-Oxobutanoate <=> (S)-2-Aminobutanoate. (S)-2-Aminobutanoate + 2-Oxoglutarate <=> 2-Oxobutanoate + L-Glutamate (R10991, EC 2.6.1.42). Catalysed by branched-chain amino acid aminotransferase: HWV54_00785.
* (S)-3-Methyl-2-oxopentanoic acid => (S)-2-Methylbutanoyl-CoA. (S)-3-Methyl-2-oxopentanoic acid + CoA + NAD+ <=> (S)-2-Methylbutanoyl-CoA + CO2 + NADH + H+ (R03171, EC 1.2.1.25). Catalysed by dihydrolipoyl dehydrogenase: HWV54_03865, lpdA.
* Oxaloacetate <=> L-Aspartate. L-Aspartate + 2-Oxoglutarate <=> Oxaloacetate + L-Glutamate (R00355, EC 2.6.1.1). Catalysed by aspartate aminotransferase: HWV54_01585.
* 4-Methyl-2-oxopentanoate <=> L-Leucine. L-Leucine + 2-Oxoglutarate <=> 4-Methyl-2-oxopentanoate + L-Glutamate (R01090, EC 2.6.1.42). Catalysed by branched-chain amino acid aminotransferase: HWV54_00785.
* 4-Methyl-2-oxopentanoate => 3-Methylbutanoyl-CoA. 4-Methyl-2-oxopentanoate + CoA + NAD+ <=> 3-Methylbutanoyl-CoA + CO2 + NADH + H+ (R01651, EC 1.2.1.25). Catalysed by dihydrolipoyl dehydrogenase: HWV54_03865, lpdA.
* Links 2-Oxo-5-methylthiopentanoic acid and Homomethionine. 2-Oxo-5-methylthiopentanoic acid + L-Amino acid <=> Homomethionine + 2-Oxo acid (R08622, EC 2.6.1.-). Catalysed by branched-chain amino acid aminotransferase: HWV54_00785.
* Links 2-Oxo-6-methylthiohexanoic acid and Dihomomethionine. 2-Oxo-6-methylthiohexanoic acid + L-Amino acid <=> Dihomomethionine + 2-Oxo acid (R08626, EC 2.6.1.-). Catalysed by branched-chain amino acid aminotransferase: HWV54_00785.

The pathway described above: 2-Oxocarboxylic acid metabolism - Bartonella alsatica
KEGG pathway bals01210
Class: Pathway map

[Modules complete in this genome]
* Ornithine biosynthesis, glutamate => ornithine (M00028)
* Citrate cycle, first carbon oxidation, oxaloacetate => 2-oxoglutarate (M00010)
* Citrate cycle, second carbon oxidation, 2-oxoglutarate => oxaloacetate (M00011)
* Pyruvate oxidation, pyruvate => acetyl-CoA (M00307)
